One subsystem of KBase model GCF_000145255.1, a genome-scale metabolic model of Gallionella capsiferriformans ES-2: 16 reactions and 19 genes.
The model file names no subsystems; reactions are grouped by the subsystem or pathway that their identifiers have in BiGG, VMH, KEGG or MetaCyc, so a group may be only a fragment of its pathway.

1. ATP:pyruvate 2-O-phosphotransferase, EC 2.7.1.40
   ATP + Pyruvate ⇌ ADP + Phosphoenolpyruvate + H+  (cytosol)
   Genes: GALF_RS00165

2. 2-phospho-D-glycerate hydro-lyase (phosphoenolpyruvate-forming), EC 4.2.1.11
   2-Phospho-D-glycerate ⇌ H2O + Phosphoenolpyruvate  (cytosol)
   Genes: GALF_RS10975

3. D-Glyceraldehyde-3-phosphate:NAD+ oxidoreductase(phosphorylating), EC 1.2.1.12, 1.2.1.59
   NAD + Phosphate + Glyceraldehyde3-phosphate ⇌ NADH + H+ + 1,3-Bisphospho-D-glycerate  (cytosol)
   Genes: GALF_RS00155

4. ATP:3-phospho-D-glycerate 1-phosphotransferase, EC 2.7.2.3
   ATP + 3-Phosphoglycerate ⇌ ADP + 1,3-Bisphospho-D-glycerate  (cytosol)
   Genes: GALF_RS00160

5. D-glyceraldehyde-3-phosphate aldose-ketose-isomerase, EC 5.3.1.1
   Glyceraldehyde3-phosphate ⇌ Glycerone-phosphate  (cytosol)
   Genes: GALF_RS10700

6. glycogen synthase (ADPGlc), EC 2.4.1.21
   ADPglucose + glycogen(n-1) ⇌ ADP + Glycogen  (cytosol)
   Genes: GALF_RS06655

7. ATP:beta-D-glucose 6-phosphotransferase, EC 2.7.1.1, 2.7.1.2
   ATP + beta-D-Glucose ⇌ ADP + H+ + beta-D-Glucose 6-phosphate  (cytosol)
   Genes: GALF_RS09530 and GALF_RS06640

8. beta-D-Glucose 6-phosphate ketol-isomerase, EC 5.3.1.9
   beta-D-Glucose 6-phosphate ⇌ D-fructose-6-phosphate  (cytosol)
   Genes: GALF_RS06860

9. alpha-D-Glucose 6-phosphate ketol-isomerase, EC 5.1.3.15, 5.3.1.9
   D-glucose-6-phosphate ⇌ beta-D-Glucose 6-phosphate  (cytosol)
   Genes: GALF_RS06860

10. 2-Phospho-D-glycerate 2,3-phosphomutase, EC 5.4.2.1, 5.4.2.11, 5.4.2.12
   2-Phospho-D-glycerate ⇌ 3-Phosphoglycerate  (cytosol)
   Genes: GALF_RS01115

11. Ethanol:NAD+ oxidoreductase, EC 1.1.1.1, 1.1.1.71
   NAD + Ethanol ⇌ NADH + H+ + Acetaldehyde  (cytosol)
   Genes: GALF_RS06710

12. Acetate:CoA ligase (AMP-forming), EC 6.2.1.1
   ATP + CoA + Acetate ⇌ PPi + AMP + Acetyl-CoA + H+  (cytosol)
   Genes: GALF_RS10990 and GALF_RS00050

13. acetyl-CoA:enzyme N6-(dihydrolipoyl)lysine S-acetyltransferase, EC 2.3.1.12
   Acetyl-CoA + Dihydrolipoamide ⇌ CoA + S-Acetyldihydrolipoamide  (cytosol)
   Genes: GALF_RS13315

14. 2-(alpha-Hydroxyethyl)thiamine diphosphate:lipoamide, EC 1.2.4.1
   Lipoamide + 2-Hydroxyethyl-ThPP ⇌ TPP + S-Acetyldihydrolipoamide  (cytosol)
   Genes: GALF_RS13310

15. pyruvate:thiamin diphosphate acetaldehydetransferase (decarboxylating), EC 1.2.4.1, 2.2.1.6, 4.1.1.1
   Pyruvate + TPP + H+ → CO2 + 2-Hydroxyethyl-ThPP  (cytosol)
   Genes: (GALF_RS12545 and GALF_RS12550) or GALF_RS13310

16. alpha-D-Glucose 1-phosphate 1,6-phosphomutase, EC 5.4.2.2, 5.4.2.5
   Glucose-1-phosphate ⇌ D-glucose-6-phosphate  (cytosol)
   Genes: GALF_RS12480 and GALF_RS02590

Genes: GALF_RS13310, GALF_RS00165, GALF_RS00155, GALF_RS06860, GALF_RS10700, GALF_RS06655, GALF_RS13315, GALF_RS09530, GALF_RS06640, GALF_RS00160, GALF_RS01115, GALF_RS06710, GALF_RS12545, GALF_RS12550, GALF_RS10975, GALF_RS10990, GALF_RS00050, GALF_RS12480, GALF_RS02590

Subsystem: Glycolysis / Gluconeogenesis